filtered-Reactions.tbl (DriesClose/Validation-PaRMMoSaHN): muropeptide degradation
Organism: an organism or community that the file does not name
12 reactions and 1 gene.

reaction | equation | compartment | EC | gene rule | PMID
L-cysteinylglycine dipeptidase | H2O + Cys-Gly -> Glycine + L-Cysteine | cytosol | 3.4.13.18 | HFBJIN_02745 | -
Nalpha-(beta-alanyl)-L-histidine hydrolase | H2O + Carnosine <-> beta-Alanine + L-Histidine | cytosol | 3.4.13.18 | HFBJIN_02745 | -
alpha-Aminobutyryl histidine hydrolase | H2O + Homocarnosine <-> L-Histidine + GABA | cytosol | 3.4.13.18 | HFBJIN_02745 | -
L-alanyl-gamma-L-glutamate peptidase | H2O + L-alanine-L-glutamate <-> L-Glutamate + L-Alanine | cytosol | 3.4.13.18 | HFBJIN_02745 | -
aminopeptidase | H2O + ala-L-asp-L -> L-Aspartate + L-Alanine | cytosol | 3.4.13.18 | HFBJIN_02745 | -
aminopeptidase | H2O + Gly-Met -> L-Methionine + Glycine | cytosol | 3.4.13.18 | HFBJIN_02745 | -
aminopeptidase | H2O + gly-asp-L -> L-Aspartate + Glycine | cytosol | 3.4.13.18 | HFBJIN_02745 | -
aminopeptidase | H2O + Ala-Gln -> L-Glutamine + L-Alanine | cytosol | 3.4.13.18 | HFBJIN_02745 | -
aminopeptidase | H2O + L-alanylglycine -> L-Alanine + Glycine | cytosol | 3.4.13.18 | HFBJIN_02745 | -
aminopeptidase | H2O + Ala-His -> L-Alanine + L-Histidine | cytosol | 3.4.13.18 | HFBJIN_02745 | -
aminopeptidase | H2O + Ala-Leu -> L-Alanine + L-Leucine | cytosol | 3.4.13.18 | HFBJIN_02745 | -
aminopeptidase | H2O + Gly-Gln -> L-Glutamine + Glycine | cytosol | 3.4.13.18 | HFBJIN_02745 | -